Glycerolipid metabolism in an organism or community that the file does not name
Subsystem of SRR9220016.asm1 (Gibbons-Lab/2021_microbiome_course_data), a genome-scale metabolic model of an organism or community that the file does not name. It holds 3 reactions and 10 genes.
The model file names no subsystems; reactions are grouped by the subsystem or pathway that their identifiers have in BiGG, VMH, KEGG or MetaCyc, so a group may be only a fragment of its pathway.

1. Alcohol dehydrogenase  glycerol  NADP (ALCD19y), EC 1.1.1.2, 1.1.1.21, 1.1.1.372, 1.1.1.72
   D-Glyceraldehyde + H+ + Nicotinamide adenine dinucleotide phosphate - reduced <-> Glycerol + Nicotinamide adenine dinucleotide phosphate  (cytosol)
   Genes: k141_110_75 or k141_40_200 or k141_51_112 or k141_72_103 or k141_74_73 or k141_93_42

2. Dihydroxyacetone kinase (DHAK), EC 2.7.1.29
   ATP + Dihydroxyacetone -> ADP + Dihydroxyacetone phosphate + H+  (cytosol)
   Genes: k141_113_183 or k141_74_35

3. D-Glyceraldehyde dehydrogenase (GLYALDDr), EC 1.2.1.3
   D-Glyceraldehyde + H2O + Nicotinamide adenine dinucleotide -> (R)-Glycerate + 2 H+ + Nicotinamide adenine dinucleotide - reduced  (cytosol)
   Genes: k141_72_104 or k141_93_29

Genes: k141_110_75, k141_40_200, k141_51_112, k141_72_103, k141_74_73, k141_93_42, k141_113_183, k141_74_35, k141_72_104, k141_93_29